378_genome (pavan-kumar-s/community_modelling): guanosine nucleotides degradation I
Organism: an organism or community that the file does not name
27 reactions and 2 genes.

1. Adenosine 5'-monophosphate phosphohydrolase (rxn00132_c0), EC 3.1.3.5
   H2O + AMP -> Phosphate + Adenosine  (cytosol)
   Genes: NODE_2_276011_276775
   KEGG R00183; MetaNetX MNXR102037

2. Adenosine ribohydrolase (rxn00927_c0), EC 3.2.2.1
   H2O + Adenosine -> Adenine + D-Ribose  (cytosol)
   Genes: NODE_1_179431_180414
   KEGG R01245; MetaNetX MNXR95459

3. Xanthosine ribohydrolase (rxn01545_c0), EC 3.2.2.1
   H2O + Xanthosine <-> D-Ribose + XAN  (cytosol)
   Genes: NODE_1_179431_180414
   KEGG R02143; MetaNetX MNXR105245

4. N-D-ribosylpurine ribohydrolase (rxn01683_c0), EC 3.2.2.1
   H2O + Nebularine <-> D-Ribose + Purine  (cytosol)
   Genes: NODE_1_179431_180414
   KEGG R02341; MetaNetX MNXR107451

5. N-D-ribosylpurine ribohydrolase (rxn15319_c0), EC 3.2.2.1
   H2O + Nebularine <-> Purine + beta-D-Ribofuranose  (cytosol)
   Genes: NODE_1_179431_180414

6. Adenosine ribohydrolase (rxn15162_c0), EC 3.2.2.1
   H2O + Adenosine <-> Adenine + beta-D-Ribofuranose  (cytosol)
   Genes: NODE_1_179431_180414

7. Guanosine ribohydrolase (rxn15229_c0), EC 3.2.2.1
   H2O + Guanosine <-> Guanine + beta-D-Ribofuranose  (cytosol)
   Genes: NODE_1_179431_180414

8. Inosine ribohydrolase (rxn15248_c0), EC 3.2.2.1
   H2O + Inosine <-> HYXN + beta-D-Ribofuranose  (cytosol)
   Genes: NODE_1_179431_180414

9. Xanthosine ribohydrolase (rxn15307_c0), EC 3.2.2.1
   H2O + Xanthosine <-> XAN + beta-D-Ribofuranose  (cytosol)
   Genes: NODE_1_179431_180414

10. Cytidine-5'-monophosphate phosphohydrolase (rxn00363_c0), EC 3.1.3.5
   H2O + CMP -> Phosphate + Cytidine  (cytosol)
   Genes: NODE_2_276011_276775
   KEGG R00511; MetaNetX MNXR102034

11. Uridine 5'-monophosphate phosphohydrolase (rxn00708_c0), EC 3.1.3.5
   H2O + UMP -> Phosphate + Uridine  (cytosol)
   Genes: NODE_2_276011_276775
   KEGG R00963; MetaNetX MNXR102032

12. Inosine 5'-monophosphate phosphohydrolase (rxn00831_c0), EC 3.1.3.5
   H2O + IMP -> Phosphate + Inosine  (cytosol)
   Genes: NODE_2_276011_276775
   KEGG R01126; MetaNetX MNXR102030

13. Inosine ribohydrolase (rxn01299_c0), EC 3.2.2.1
   H2O + Inosine -> D-Ribose + HYXN  (cytosol)
   Genes: NODE_1_179431_180414
   KEGG R01770; MetaNetX MNXR100844

14. Guanosine 5'-monophosphate phosphohydrolase (rxn00913_c0), EC 3.1.3.5
   H2O + GMP -> Phosphate + Guanosine  (cytosol)
   Genes: NODE_2_276011_276775
   KEGG R01227; MetaNetX MNXR100381

15. Guanosine ribohydrolase (rxn01226_c0), EC 3.2.2.1
   H2O + Guanosine -> D-Ribose + Guanine  (cytosol)
   Genes: NODE_1_179431_180414
   KEGG R01677; MetaNetX MNXR100392

16. Thymidylate 5'-phosphohydrolase (rxn01145_c0), EC 3.1.3.5
   H2O + dTMP -> Phosphate + Thymidine  (cytosol)
   Genes: NODE_2_276011_276775
   KEGG R01569; MetaNetX MNXR102035

17. 2'-Deoxycytidine 5'-monophosphate phosphohydrolase (rxn01218_c0), EC 3.1.3.5
   H2O + dCMP -> Phosphate + Deoxycytidine  (cytosol)
   Genes: NODE_2_276011_276775
   KEGG R01664; MetaNetX MNXR102033

18. 2'-Deoxyguanosine 5'-monophosphate phosphohydrolase (rxn01445_c0), EC 3.1.3.5
   H2O + dGMP -> Phosphate + Deoxyguanosine  (cytosol)
   Genes: NODE_2_276011_276775
   KEGG R01968; MetaNetX MNXR102038

19. 2'-Deoxyadenosine 5'-monophosphate phosphohydrolase (rxn01507_c0), EC 3.1.3.5
   H2O + dAMP -> Phosphate + Deoxyadenosine  (cytosol)
   Genes: NODE_2_276011_276775
   KEGG R02088; MetaNetX MNXR102036

20. 2'-Deoxyuridine 5'-monophosphate phosphohydrolase (rxn01521_c0), EC 3.1.3.5
   H2O + dUMP -> Phosphate + Deoxyuridine  (cytosol)
   Genes: NODE_2_276011_276775
   KEGG R02102; MetaNetX MNXR102028

21. Nicotinamide ribonucleotide phosphohydrolase (rxn01670_c0), EC 3.1.3.5
   H2O + Nicotinamide ribonucleotide -> Phosphate + N-Ribosylnicotinamide  (cytosol)
   Genes: NODE_2_276011_276775
   KEGG R02323; MetaNetX MNXR101970

22. N-Ribosylnicotinamide ribohydrolase (rxn00942_c0), EC 3.2.2.1
   H2O + N-Ribosylnicotinamide -> H+ + D-Ribose + Nicotinamide  (cytosol)
   Genes: NODE_1_179431_180414
   KEGG R01273; MetaNetX MNXR106899

23. N-ribosylnicotinamide ribohydrolase (rxn15165_c0), EC 3.2.2.1
   H2O + N-Ribosylnicotinamide -> H+ + Nicotinamide + beta-D-Ribofuranose  (cytosol)
   Genes: NODE_1_179431_180414

24. Xanthosine 5'-phosphate phosphohydrolase (rxn01961_c0), EC 3.1.3.5
   H2O + XMP -> Phosphate + Xanthosine  (cytosol)
   Genes: NODE_2_276011_276775
   KEGG R02719; MetaNetX MNXR102029

25. Nicotinate D-ribonucleotide phosphohydrolase (rxn02400_c0), EC 3.1.3.5
   H2O + Nicotinate ribonucleotide -> Phosphate + Nicotinate D-ribonucleoside  (cytosol)
   Genes: NODE_2_276011_276775
   KEGG R03346; MetaNetX MNXR102027

26. 5'-ribonucleotide phosphohydrolase (rxn05050_c0), EC 3.1.3.5
   H2O + 5'-Ribonucleotide -> H+ + Phosphate + Ribonucleoside  (cytosol)
   Genes: NODE_2_276011_276775
   KEGG R07297; MetaNetX MNXR110972

27. 5'-nucleotidase (dIMP) (rxn09010_c0), EC 3.1.3.5
   H2O + dIMP -> Phosphate + Deoxyinosine  (cytosol)
   Genes: NODE_2_276011_276775